Biotin metabolism in Pseudomonas aeruginosa B136-33
Subsystem of Path2Models BMID000000142594, a genome-scale metabolic model of Pseudomonas aeruginosa B136-33. It holds 17 reactions and 21 genes.
The model assigns no subsystems; reactions are grouped by the KEGG pathway of their KEGG reaction, so a group may be only a fragment of its pathway. Arrows are two-way because the pipeline did not curate directions.

- H(+) + AMP + Holo-[carboxylase] <-> biotinyl-5'-AMP + Apo-[carboxylase] in the intracellular. Biotinyl-5'-AMP:apo-[carboxylase] ligase (AMP-forming) (EC 6.3.4.10, 6.3.4.11, 6.3.4.15, 6.3.4.9), encoded by G655_03300.
- H(+) + ATP + biotin <-> diphosphate(3-) + biotinyl-5'-AMP in the intracellular. biotin:CoA ligase (AMP-forming) (EC 6.2.1.11, 6.3.4.10, 6.3.4.11, 6.3.4.15, 6.3.4.9), encoded by G655_03300.
- 3 H(+) + dethiobiotin(1-) + ADP + phosphate <-> 7,8-diaminononanoate cation + CO(2) + ATP in the intracellular. 7,8-Diaminononanoate:carbon-dioxide cyclo-ligase (EC 6.3.3.3), encoded by G655_02545.
- H(+) + L-alanine zwitterion + pimeloyl-CoA(5-) <-> 8-amino-7-oxononanoic acid zwitterion + CoA + CO(2) in the intracellular. 6-Carboxyhexanoyl-CoA:L-alanine C-carboxyhexanoyltransferase (decarboxylating) (EC 2.3.1.47), encoded by G655_02530.
- 8-amino-7-oxononanoic acid zwitterion + S-adenosyl-L-methionine <-> 7,8-diaminononanoate cation + S-adenosyl-4-methylthio-2-oxobutanoate in the intracellular. S-Adenosyl-L-methionine:8-amino-7-oxononanoate aminotransferase (EC 2.6.1.62), encoded by G655_02140.
- 8-amino-7-oxononanoic acid zwitterion + CO(2) + holo-[acyl-carrier protein] <-> Pimelyl-[acyl-carrier protein] + L-alanine zwitterion in the intracellular. RXN-11484.c (EC 2.3.1.47), encoded by G655_02530.
- Pimelyl-[acyl-carrier protein] + methanol <-> Pimelyl-[acyl-carrier protein] methyl ester + H2O in the intracellular. pimelyl-[acyl-carrier protein] methyl ester hydrolase (EC 3.1.1.85), encoded by G655_02535.
- H(+) + NADPH + Enoylpimeloyl-[acp] methyl ester <-> Pimelyl-[acyl-carrier protein] methyl ester + NADP(+) in the intracellular. pimelyl-[acyl-carrier protein]-methyl-ester:NADP+ oxidoreductase (EC 1.3.1.10), encoded by G655_16125.
- H(+) + NADPH + 3-Ketoglutaryl-[acp] methyl ester <-> NADP(+) + 3-Hydroxyglutaryl-[acp] methyl ester in the intracellular. 3-hydroxyglutaryl-[acp]-methyl-ester:NADP+ oxidoreductase (EC 1.1.1.100), encoded by G655_00920 or G655_04235 or G655_09955 or G655_16020 or G655_17865 or G655_22575 or G655_25215 or G655_29035.
- H2O + Enoylglutaryl-[acp] methyl ester <-> 3-Hydroxyglutaryl-[acp] methyl ester in the intracellular. 3-hydroxyglutaryl-[acp]-methyl-ester hydro-lyase (EC 4.2.1.59), encoded by G655_06570.
- H(+) + NADPH + Enoylglutaryl-[acp] methyl ester <-> NADP(+) + Glutaryl-[acp] methyl ester in the intracellular. glutaryl-[acp]-methyl-ester:NADP+ oxidoreductase (EC 1.3.1.10), encoded by G655_16125.
- CO(2) + holo-[acyl-carrier protein] + 3-Ketopimeloyl-[acp] methyl ester <-> carboxyacetyl-[acyl-carrier protein] + Glutaryl-[acp] methyl ester in the intracellular. glutaryl-[acp]-methyl-ester:malonyl-[acyl-carrier protein] C-acyltransferase (decarboxylating) (EC 2.3.1.179, 2.3.1.41), encoded by G655_00505 or G655_17165 or G655_09965 or G655_18315.
- H(+) + S-adenosyl-L-homocysteine + Malonyl-[acp] methyl ester <-> S-adenosyl-L-methionine + carboxyacetyl-[acyl-carrier protein] in the intracellular. S-adenosyl-L-methionine:malonyl-CoA O-methyltransferase (EC 2.1.1.197), encoded by G655_02540.
- 2 H(+) + dethiobiotin(1-) + 2 S-adenosyl-L-methionine + 2 e(-) + a sulfur acceptor <-> biotin + 2 5'-deoxyadenosine + 2 L-methionine zwitterion in the intracellular. dethiobiotin:sulfur sulfurtransferase (EC 2.8.1.6), encoded by G655_02525.
- CO(2) + holo-[acyl-carrier protein] + 3-Ketoglutaryl-[acp] methyl ester <-> carboxyacetyl-[acyl-carrier protein] + Malonyl-[acp] methyl ester in the intracellular. malonyl-[acyl-carrier protein]-methyl-ester:malonyl-[acyl-carrier protein] C-acyltransferase (EC 2.3.1.179, 2.3.1.41), encoded by G655_00505 or G655_17165 or G655_09965 or G655_18315.
- H(+) + NADPH + 3-Ketopimeloyl-[acp] methyl ester <-> NADP(+) + 3-Hydroxypimeloyl-[acp] methyl ester in the intracellular. 3-hydroxypimeloyl-[acp]-methyl-ester:NADP+ oxidoreductase (EC 1.1.1.100), encoded by G655_00920 or G655_04235 or G655_09955 or G655_16020 or G655_17865 or G655_22575 or G655_25215 or G655_29035.
- H2O + Enoylpimeloyl-[acp] methyl ester <-> 3-Hydroxypimeloyl-[acp] methyl ester in the intracellular. 3-hydroxypimeloyl-[acp]-methyl-ester hydro-lyase (EC 4.2.1.59), encoded by G655_06570.

Genes: G655_03300, G655_02525, G655_02545, G655_02140, G655_02530, G655_02535, G655_02540, G655_00920, G655_04235, G655_09955, G655_16020, G655_17865, G655_22575, G655_25215, G655_29035, G655_06570, G655_16125, G655_00505, G655_17165, G655_09965, G655_18315